# Metabolic pathways - Melittangium boletus (part 1 of 9)
KEGG pathway mbd01100
Organism: Melittangium boletus (Prokaryotes > Bacteria > Myxococcota > Melittangium)
Genes are placed on KEGG's reference pathway by orthology. The organism may not use every step.
Only part of this genome's gene assignments is listed here.
Class: Pathway map

Fatty acid biosynthesis, elongation (module M00083, complete in this genome):
1) Acetyl-[acyl-carrier protein] + Malonyl-[acyl-carrier protein] <=> Acetoacetyl-[acp]. Acetyl-[acyl-carrier protein] + Malonyl-[acyl-carrier protein] <=> Acetoacetyl-[acp] + CO2 + Acyl-carrier protein (R04355, EC 2.3.1.179, 2.3.1.41). Catalysed by 3-oxoacyl-[acyl-carrier-protein] synthase I: MEBOL_001121; 3-oxoacyl-[acyl-carrier-protein] synthase II: MEBOL_000248, MEBOL_001525, MEBOL_001695, MEBOL_003195, MEBOL_005966.
2) Acetoacetyl-[acp] <=> (3R)-3-Hydroxybutanoyl-[acyl-carrier protein]. (3R)-3-Hydroxybutanoyl-[acyl-carrier protein] + NADP+ <=> Acetoacetyl-[acp] + NADPH + H+ (R04533, EC 1.1.1.100). Catalysed by 3-oxoacyl-[acyl-carrier protein] reductase: MEBOL_002704, MEBOL_003044, MEBOL_003610, MEBOL_004723, MEBOL_005964, MEBOL_007830.
3) (3R)-3-Hydroxybutanoyl-[acyl-carrier protein] <=> But-2-enoyl-[acyl-carrier protein]. (3R)-3-Hydroxybutanoyl-[acyl-carrier protein] <=> But-2-enoyl-[acyl-carrier protein] + H2O (R04428, EC 4.2.1.59). Catalysed by 3-hydroxyacyl-[acyl-carrier-protein] dehydratase: MEBOL_006007.
4) But-2-enoyl-[acyl-carrier protein] <=> Butyryl-[acp]. Butyryl-[acp] + NADP+ <=> But-2-enoyl-[acyl-carrier protein] + NADPH + H+ (R04430, EC 1.3.1.104). Catalysed by enoyl-[acyl-carrier protein] reductase III: MEBOL_004393.
5) Butyryl-[acp] + Malonyl-[acyl-carrier protein] <=> 3-Oxohexanoyl-[acp]. Butyryl-[acp] + Malonyl-[acyl-carrier protein] <=> 3-Oxohexanoyl-[acp] + CO2 + Acyl-carrier protein (R04952, EC 2.3.1.179, 2.3.1.41). Catalysed by 3-oxoacyl-[acyl-carrier-protein] synthase I: MEBOL_001121; 3-oxoacyl-[acyl-carrier-protein] synthase II: MEBOL_000248, MEBOL_001525, MEBOL_001695, MEBOL_003195, MEBOL_005966.
6) 3-Oxohexanoyl-[acp] <=> (3R)-3-Hydroxyhexanoyl-[acyl-carrier protein]. (3R)-3-Hydroxyhexanoyl-[acyl-carrier protein] + NADP+ <=> 3-Oxohexanoyl-[acp] + NADPH + H+ (R04953, EC 1.1.1.100). Catalysed by 3-oxoacyl-[acyl-carrier protein] reductase: MEBOL_002704, MEBOL_003044, MEBOL_003610, MEBOL_004723, MEBOL_005964, MEBOL_007830.
7) (3R)-3-Hydroxyhexanoyl-[acyl-carrier protein] <=> trans-Hex-2-enoyl-[acp]. (3R)-3-Hydroxyhexanoyl-[acyl-carrier protein] <=> trans-Hex-2-enoyl-[acp] + H2O (R04954, EC 4.2.1.59). Catalysed by 3-hydroxyacyl-[acyl-carrier-protein] dehydratase: MEBOL_006007.
8) trans-Hex-2-enoyl-[acp] <=> Hexanoyl-[acp]. Hexanoyl-[acp] + NADP+ <=> trans-Hex-2-enoyl-[acp] + NADPH + H+ (R04956, EC 1.3.1.104). Catalysed by enoyl-[acyl-carrier protein] reductase III: MEBOL_004393.
9) Hexanoyl-[acp] + Malonyl-[acyl-carrier protein] <=> 3-Oxooctanoyl-[acp]. Hexanoyl-[acp] + Malonyl-[acyl-carrier protein] <=> 3-Oxooctanoyl-[acp] + CO2 + Acyl-carrier protein (R04957, EC 2.3.1.179, 2.3.1.41). Catalysed by 3-oxoacyl-[acyl-carrier-protein] synthase I: MEBOL_001121; 3-oxoacyl-[acyl-carrier-protein] synthase II: MEBOL_000248, MEBOL_001525, MEBOL_001695, MEBOL_003195, MEBOL_005966.
10) 3-Oxooctanoyl-[acp] <=> (3R)-3-Hydroxyoctanoyl-[acyl-carrier protein]. (3R)-3-Hydroxyoctanoyl-[acyl-carrier protein] + NADP+ <=> 3-Oxooctanoyl-[acp] + NADPH + H+ (R04536, EC 1.1.1.100). Catalysed by 3-oxoacyl-[acyl-carrier protein] reductase: MEBOL_002704, MEBOL_003044, MEBOL_003610, MEBOL_004723, MEBOL_005964, MEBOL_007830.
11) (3R)-3-Hydroxyoctanoyl-[acyl-carrier protein] <=> trans-Oct-2-enoyl-[acp]. (3R)-3-Hydroxyoctanoyl-[acyl-carrier protein] <=> trans-Oct-2-enoyl-[acp] + H2O (R04537, EC 4.2.1.59). Catalysed by 3-hydroxyacyl-[acyl-carrier-protein] dehydratase: MEBOL_006007.
12) trans-Oct-2-enoyl-[acp] <=> Octanoyl-[acp]. Octanoyl-[acp] + NADP+ <=> trans-Oct-2-enoyl-[acp] + NADPH + H+ (R04959, EC 1.3.1.104). Catalysed by enoyl-[acyl-carrier protein] reductase III: MEBOL_004393.
13) Octanoyl-[acp] + Malonyl-[acyl-carrier protein] <=> 3-Oxodecanoyl-[acp]. Octanoyl-[acp] + Malonyl-[acyl-carrier protein] <=> 3-Oxodecanoyl-[acp] + CO2 + Acyl-carrier protein (R04960, EC 2.3.1.179, 2.3.1.41). Catalysed by 3-oxoacyl-[acyl-carrier-protein] synthase I: MEBOL_001121; 3-oxoacyl-[acyl-carrier-protein] synthase II: MEBOL_000248, MEBOL_001525, MEBOL_001695, MEBOL_003195, MEBOL_005966.
14) 3-Oxodecanoyl-[acp] <=> (3R)-3-Hydroxydecanoyl-[acyl-carrier protein]. (3R)-3-Hydroxydecanoyl-[acyl-carrier protein] + NADP+ <=> 3-Oxodecanoyl-[acp] + NADPH (R04534, EC 1.1.1.100). Catalysed by 3-oxoacyl-[acyl-carrier protein] reductase: MEBOL_002704, MEBOL_003044, MEBOL_003610, MEBOL_004723, MEBOL_005964, MEBOL_007830.
15) (3R)-3-Hydroxydecanoyl-[acyl-carrier protein] <=> trans-Dec-2-enoyl-[acp]. (3R)-3-Hydroxydecanoyl-[acyl-carrier protein] <=> trans-Dec-2-enoyl-[acp] + H2O (R04535, EC 4.2.1.59). Catalysed by 3-hydroxyacyl-[acyl-carrier-protein] dehydratase: MEBOL_006007.
16) trans-Dec-2-enoyl-[acp] <=> Decanoyl-[acp]. Decanoyl-[acp] + NADP+ <=> trans-Dec-2-enoyl-[acp] + NADPH + H+ (R04962, EC 1.3.1.104). Catalysed by enoyl-[acyl-carrier protein] reductase III: MEBOL_004393.
17) Decanoyl-[acp] + Malonyl-[acyl-carrier protein] <=> 3-Oxododecanoyl-[acp]. Decanoyl-[acp] + Malonyl-[acyl-carrier protein] <=> 3-Oxododecanoyl-[acp] + CO2 + Acyl-carrier protein (R04963, EC 2.3.1.179, 2.3.1.41). Catalysed by 3-oxoacyl-[acyl-carrier-protein] synthase I: MEBOL_001121; 3-oxoacyl-[acyl-carrier-protein] synthase II: MEBOL_000248, MEBOL_001525, MEBOL_001695, MEBOL_003195, MEBOL_005966.
18) 3-Oxododecanoyl-[acp] <=> (3R)-3-Hydroxydodecanoyl-[acyl-carrier protein]. (3R)-3-Hydroxydodecanoyl-[acyl-carrier protein] + NADP+ <=> 3-Oxododecanoyl-[acp] + NADPH + H+ (R04964, EC 1.1.1.100). Catalysed by 3-oxoacyl-[acyl-carrier protein] reductase: MEBOL_002704, MEBOL_003044, MEBOL_003610, MEBOL_004723, MEBOL_005964, MEBOL_007830.
19) (3R)-3-Hydroxydodecanoyl-[acyl-carrier protein] <=> trans-Dodec-2-enoyl-[acp]. (3R)-3-Hydroxydodecanoyl-[acyl-carrier protein] <=> trans-Dodec-2-enoyl-[acp] + H2O (R04965, EC 4.2.1.59). Catalysed by 3-hydroxyacyl-[acyl-carrier-protein] dehydratase: MEBOL_006007.
20) trans-Dodec-2-enoyl-[acp] <=> Dodecanoyl-[acyl-carrier protein]. Dodecanoyl-[acyl-carrier protein] + NADP+ <=> trans-Dodec-2-enoyl-[acp] + NADPH + H+ (R04725, EC 1.3.1.104). Catalysed by enoyl-[acyl-carrier protein] reductase III: MEBOL_004393.
21) Dodecanoyl-[acyl-carrier protein] + Malonyl-[acyl-carrier protein] <=> 3-Oxotetradecanoyl-[acp]. Dodecanoyl-[acyl-carrier protein] + Malonyl-[acyl-carrier protein] <=> 3-Oxotetradecanoyl-[acp] + CO2 + Acyl-carrier protein (R04726, EC 2.3.1.179, 2.3.1.41). Catalysed by 3-oxoacyl-[acyl-carrier-protein] synthase I: MEBOL_001121; 3-oxoacyl-[acyl-carrier-protein] synthase II: MEBOL_000248, MEBOL_001525, MEBOL_001695, MEBOL_003195, MEBOL_005966.
22) 3-Oxotetradecanoyl-[acp] <=> (3R)-3-Hydroxytetradecanoyl-[acyl-carrier protein]. (3R)-3-Hydroxytetradecanoyl-[acyl-carrier protein] + NADP+ <=> 3-Oxotetradecanoyl-[acp] + NADPH + H+ (R04566, EC 1.1.1.100). Catalysed by 3-oxoacyl-[acyl-carrier protein] reductase: MEBOL_002704, MEBOL_003044, MEBOL_003610, MEBOL_004723, MEBOL_005964, MEBOL_007830.
23) (3R)-3-Hydroxytetradecanoyl-[acyl-carrier protein] <=> trans-Tetradec-2-enoyl-[acp]. (3R)-3-Hydroxytetradecanoyl-[acyl-carrier protein] <=> trans-Tetradec-2-enoyl-[acp] + H2O (R04568, EC 4.2.1.59). Catalysed by 3-hydroxyacyl-[acyl-carrier-protein] dehydratase: MEBOL_006007.
24) trans-Tetradec-2-enoyl-[acp] <=> Tetradecanoyl-[acp]. Tetradecanoyl-[acp] + NADP+ <=> trans-Tetradec-2-enoyl-[acp] + NADPH + H+ (R04967, EC 1.3.1.104). Catalysed by enoyl-[acyl-carrier protein] reductase III: MEBOL_004393.
25) Tetradecanoyl-[acp] + Malonyl-[acyl-carrier protein] <=> 3-Oxohexadecanoyl-[acp]. Tetradecanoyl-[acp] + Malonyl-[acyl-carrier protein] <=> 3-Oxohexadecanoyl-[acp] + CO2 + Acyl-carrier protein (R04968, EC 2.3.1.179, 2.3.1.41). Catalysed by 3-oxoacyl-[acyl-carrier-protein] synthase I: MEBOL_001121; 3-oxoacyl-[acyl-carrier-protein] synthase II: MEBOL_000248, MEBOL_001525, MEBOL_001695, MEBOL_003195, MEBOL_005966.
26) 3-Oxohexadecanoyl-[acp] <=> (3R)-3-Hydroxypalmitoyl-[acyl-carrier protein]. (3R)-3-Hydroxypalmitoyl-[acyl-carrier protein] + NADP+ <=> 3-Oxohexadecanoyl-[acp] + NADPH + H+ (R04543, EC 1.1.1.100). Catalysed by 3-oxoacyl-[acyl-carrier protein] reductase: MEBOL_002704, MEBOL_003044, MEBOL_003610, MEBOL_004723, MEBOL_005964, MEBOL_007830.
27) (3R)-3-Hydroxypalmitoyl-[acyl-carrier protein] <=> trans-Hexadec-2-enoyl-[acp]. (3R)-3-Hydroxypalmitoyl-[acyl-carrier protein] <=> trans-Hexadec-2-enoyl-[acp] + H2O (R04544, EC 4.2.1.59). Catalysed by 3-hydroxyacyl-[acyl-carrier-protein] dehydratase: MEBOL_006007.
28) trans-Hexadec-2-enoyl-[acp] <=> Hexadecanoyl-[acp]. Hexadecanoyl-[acp] + NADP+ <=> trans-Hexadec-2-enoyl-[acp] + NADPH + H+ (R04970, EC 1.3.1.104). Catalysed by enoyl-[acyl-carrier protein] reductase III: MEBOL_004393.

beta-Oxidation (module M00087, complete in this genome):
1) Palmitoyl-CoA <=> trans-Hexadec-2-enoyl-CoA. Palmitoyl-CoA + FAD <=> trans-Hexadec-2-enoyl-CoA + FADH2 (R01279, EC 1.3.8.7). Catalysed by acyl-CoA dehydrogenase: MEBOL_001614, MEBOL_006806.
2) trans-Hexadec-2-enoyl-CoA <=> (S)-3-Hydroxyhexadecanoyl-CoA. (S)-3-Hydroxyhexadecanoyl-CoA <=> trans-Hexadec-2-enoyl-CoA + H2O (R04738, EC 4.2.1.17). Catalysed by 3-hydroxyacyl-CoA dehydrogenase / enoyl-CoA hydratase / 3-hydroxybutyryl-CoA epimerase: MEBOL_005463.
3) (S)-3-Hydroxyhexadecanoyl-CoA <=> 3-Oxopalmitoyl-CoA. (S)-3-Hydroxyhexadecanoyl-CoA + NAD+ <=> 3-Oxopalmitoyl-CoA + NADH + H+ (R04737, EC 1.1.1.35). Catalysed by 3-hydroxyacyl-CoA dehydrogenase / enoyl-CoA hydratase / 3-hydroxybutyryl-CoA epimerase: MEBOL_005463; 3-hydroxyacyl-CoA dehydrogenase: MEBOL_005626.
4) 3-Oxopalmitoyl-CoA <=> Tetradecanoyl-CoA + Acetyl-CoA. Tetradecanoyl-CoA + Acetyl-CoA <=> CoA + 3-Oxopalmitoyl-CoA (R03991, EC 2.3.1.16). Catalysed by acetyl-CoA acyltransferase: MEBOL_005462, MEBOL_005627.
5) Tetradecanoyl-CoA <=> trans-Tetradec-2-enoyl-CoA. Tetradecanoyl-CoA + FAD <=> trans-Tetradec-2-enoyl-CoA + FADH2 (R03990, EC 1.3.8.7). Catalysed by acyl-CoA dehydrogenase: MEBOL_001614, MEBOL_006806.
6) trans-Tetradec-2-enoyl-CoA <=> (S)-3-Hydroxytetradecanoyl-CoA. (S)-3-Hydroxytetradecanoyl-CoA <=> trans-Tetradec-2-enoyl-CoA + H2O (R04740, EC 4.2.1.17). Catalysed by 3-hydroxyacyl-CoA dehydrogenase / enoyl-CoA hydratase / 3-hydroxybutyryl-CoA epimerase: MEBOL_005463.
7) (S)-3-Hydroxytetradecanoyl-CoA <=> 3-Oxotetradecanoyl-CoA. (S)-3-Hydroxytetradecanoyl-CoA + NAD+ <=> 3-Oxotetradecanoyl-CoA + NADH (R04739, EC 1.1.1.35). Catalysed by 3-hydroxyacyl-CoA dehydrogenase / enoyl-CoA hydratase / 3-hydroxybutyryl-CoA epimerase: MEBOL_005463; 3-hydroxyacyl-CoA dehydrogenase: MEBOL_005626.
8) 3-Oxotetradecanoyl-CoA <=> Lauroyl-CoA + Acetyl-CoA. Lauroyl-CoA + Acetyl-CoA <=> CoA + 3-Oxotetradecanoyl-CoA (R03858, EC 2.3.1.16). Catalysed by acetyl-CoA acyltransferase: MEBOL_005462, MEBOL_005627.
9) Lauroyl-CoA <=> 2-trans-Dodecenoyl-CoA. Lauroyl-CoA + FAD <=> 2-trans-Dodecenoyl-CoA + FADH2 (R03857, EC 1.3.8.7). Catalysed by acyl-CoA dehydrogenase: MEBOL_001614, MEBOL_006806.
10) 2-trans-Dodecenoyl-CoA <=> (S)-3-Hydroxydodecanoyl-CoA. (S)-3-Hydroxydodecanoyl-CoA <=> 2-trans-Dodecenoyl-CoA + H2O (R04170, EC 4.2.1.17). Catalysed by 3-hydroxyacyl-CoA dehydrogenase / enoyl-CoA hydratase / 3-hydroxybutyryl-CoA epimerase: MEBOL_005463.
11) (S)-3-Hydroxydodecanoyl-CoA <=> 3-Oxododecanoyl-CoA. (S)-3-Hydroxydodecanoyl-CoA + NAD+ <=> 3-Oxododecanoyl-CoA + NADH + H+ (R04741, EC 1.1.1.35). Catalysed by 3-hydroxyacyl-CoA dehydrogenase / enoyl-CoA hydratase / 3-hydroxybutyryl-CoA epimerase: MEBOL_005463; 3-hydroxyacyl-CoA dehydrogenase: MEBOL_005626.
12) 3-Oxododecanoyl-CoA <=> Decanoyl-CoA + Acetyl-CoA. Decanoyl-CoA + Acetyl-CoA <=> CoA + 3-Oxododecanoyl-CoA (R04742, EC 2.3.1.16). Catalysed by acetyl-CoA acyltransferase: MEBOL_005462, MEBOL_005627.
13) Decanoyl-CoA <=> trans-Dec-2-enoyl-CoA. Decanoyl-CoA + FAD <=> trans-Dec-2-enoyl-CoA + FADH2 (R04754, EC 1.3.8.7). Catalysed by acyl-CoA dehydrogenase: MEBOL_001614, MEBOL_006806.
14) trans-Dec-2-enoyl-CoA <=> (S)-Hydroxydecanoyl-CoA. (S)-Hydroxydecanoyl-CoA <=> trans-Dec-2-enoyl-CoA + H2O (R04744, EC 4.2.1.17). Catalysed by 3-hydroxyacyl-CoA dehydrogenase / enoyl-CoA hydratase / 3-hydroxybutyryl-CoA epimerase: MEBOL_005463.
15) (S)-Hydroxydecanoyl-CoA <=> 3-Oxodecanoyl-CoA. (S)-Hydroxydecanoyl-CoA + NAD+ <=> 3-Oxodecanoyl-CoA + NADH + H+ (R04743, EC 1.1.1.35). Catalysed by 3-hydroxyacyl-CoA dehydrogenase: MEBOL_005626.
16) 3-Oxodecanoyl-CoA <=> Octanoyl-CoA + Acetyl-CoA. Octanoyl-CoA + Acetyl-CoA <=> CoA + 3-Oxodecanoyl-CoA (R03778, EC 2.3.1.16). Catalysed by acetyl-CoA acyltransferase: MEBOL_005462, MEBOL_005627.
17) Octanoyl-CoA <=> trans-Oct-2-enoyl-CoA. Octanoyl-CoA + FAD <=> trans-Oct-2-enoyl-CoA + FADH2 (R03777, EC 1.3.8.7). Catalysed by acyl-CoA dehydrogenase: MEBOL_001614, MEBOL_006806.
18) trans-Oct-2-enoyl-CoA <=> (S)-3-Hydroxyoctanoyl-CoA. (S)-3-Hydroxyoctanoyl-CoA <=> trans-Oct-2-enoyl-CoA + H2O (R04746, EC 4.2.1.17). Catalysed by 3-hydroxyacyl-CoA dehydrogenase / enoyl-CoA hydratase / 3-hydroxybutyryl-CoA epimerase: MEBOL_005463.
19) (S)-3-Hydroxyoctanoyl-CoA <=> 3-Oxooctanoyl-CoA. (S)-3-Hydroxyoctanoyl-CoA + NAD+ <=> 3-Oxooctanoyl-CoA + NADH + H+ (R04745, EC 1.1.1.35). Catalysed by 3-hydroxyacyl-CoA dehydrogenase / enoyl-CoA hydratase / 3-hydroxybutyryl-CoA epimerase: MEBOL_005463; 3-hydroxyacyl-CoA dehydrogenase: MEBOL_005626.
20) 3-Oxooctanoyl-CoA <=> Hexanoyl-CoA + Acetyl-CoA. Hexanoyl-CoA + Acetyl-CoA <=> CoA + 3-Oxooctanoyl-CoA (R04747, EC 2.3.1.16). Catalysed by acetyl-CoA acyltransferase: MEBOL_005462, MEBOL_005627.
21) Hexanoyl-CoA <=> trans-Hex-2-enoyl-CoA. Hexanoyl-CoA + FAD <=> trans-Hex-2-enoyl-CoA + FADH2 (R04751, EC 1.3.8.1, 1.3.8.7). Catalysed by butyryl-CoA dehydrogenase: MEBOL_007218; acyl-CoA dehydrogenase: MEBOL_001614, MEBOL_006806.
22) trans-Hex-2-enoyl-CoA <=> (S)-Hydroxyhexanoyl-CoA. (S)-Hydroxyhexanoyl-CoA <=> trans-Hex-2-enoyl-CoA + H2O (R04749, EC 4.2.1.17). Catalysed by 3-hydroxyacyl-CoA dehydrogenase / enoyl-CoA hydratase / 3-hydroxybutyryl-CoA epimerase: MEBOL_005463.
23) (S)-Hydroxyhexanoyl-CoA <=> 3-Oxohexanoyl-CoA. (S)-Hydroxyhexanoyl-CoA + NAD+ <=> 3-Oxohexanoyl-CoA + NADH + H+ (R04748, EC 1.1.1.35). Catalysed by 3-hydroxyacyl-CoA dehydrogenase / enoyl-CoA hydratase / 3-hydroxybutyryl-CoA epimerase: MEBOL_005463; 3-hydroxyacyl-CoA dehydrogenase: MEBOL_005626.
24) 3-Oxohexanoyl-CoA <=> Butanoyl-CoA + Acetyl-CoA. Acetyl-CoA + Butanoyl-CoA <=> CoA + 3-Oxohexanoyl-CoA (R01177, EC 2.3.1.16, 2.3.1.9). Catalysed by acetyl-CoA C-acetyltransferase: MEBOL_007213; acetyl-CoA acyltransferase: MEBOL_005462, MEBOL_005627.
25) Butanoyl-CoA <=> Crotonoyl-CoA. Butanoyl-CoA + FAD <=> FADH2 + Crotonoyl-CoA (R01175, EC 1.3.8.1, 1.3.8.7). Catalysed by butyryl-CoA dehydrogenase: MEBOL_007218; acyl-CoA dehydrogenase: MEBOL_001614, MEBOL_006806.
26) Crotonoyl-CoA <=> (S)-3-Hydroxybutanoyl-CoA. (S)-3-Hydroxybutanoyl-CoA <=> Crotonoyl-CoA + H2O (R03026, EC 4.2.1.150, 4.2.1.17). Catalysed by short-chain-enoyl-CoA hydratase: MEBOL_003855, MEBOL_007219; 3-hydroxyacyl-CoA dehydrogenase / enoyl-CoA hydratase / 3-hydroxybutyryl-CoA epimerase: MEBOL_005463.
27) (S)-3-Hydroxybutanoyl-CoA <=> Acetoacetyl-CoA. (S)-3-Hydroxybutanoyl-CoA + NAD+ <=> Acetoacetyl-CoA + NADH + H+ (R01975, EC 1.1.1.35). Catalysed by 3-hydroxyacyl-CoA dehydrogenase / enoyl-CoA hydratase / 3-hydroxybutyryl-CoA epimerase: MEBOL_005463; 3-hydroxyacyl-CoA dehydrogenase: MEBOL_005626.
28) Acetoacetyl-CoA <=> Acetyl-CoA. 2 Acetyl-CoA <=> CoA + Acetoacetyl-CoA (R00238, EC 2.3.1.16, 2.3.1.9). Catalysed by acetyl-CoA C-acetyltransferase: MEBOL_007213; acetyl-CoA acyltransferase: MEBOL_005462, MEBOL_005627.

Citrate cycle (TCA cycle, Krebs cycle) (module M00009, complete in this genome):
1) Acetyl-CoA + Oxaloacetate <=> Citrate. Citrate + CoA <=> Acetyl-CoA + H2O + Oxaloacetate (R00351, EC 2.3.3.1). Catalysed by citrate synthase: MEBOL_003907, MEBOL_006850.
2) Citrate <=> Isocitrate. Citrate <=> cis-Aconitate + H2O (R01325, EC 4.2.1.3). Catalysed by aconitate hydratase: MEBOL_004872. Then: Isocitrate <=> cis-Aconitate + H2O (R01900, EC 4.2.1.3). Catalysed by aconitate hydratase: MEBOL_004872. Alternatively: Citrate <=> Isocitrate (R01324, EC 4.2.1.3). Catalysed by aconitate hydratase: MEBOL_004872.
3) Isocitrate <=> 2-Oxoglutarate. Isocitrate + NADP+ <=> Oxalosuccinate + NADPH + H+ (R01899, EC 1.1.1.42). Catalysed by isocitrate dehydrogenase: MEBOL_006869. Then: Oxalosuccinate <=> 2-Oxoglutarate + CO2 (R00268, EC 1.1.1.42). Catalysed by isocitrate dehydrogenase: MEBOL_006869. Alternatively: Isocitrate + NADP+ <=> 2-Oxoglutarate + CO2 + NADPH + H+ (R00267, EC 1.1.1.42). Catalysed by isocitrate dehydrogenase: MEBOL_006869.
4) 2-Oxoglutarate + Enzyme N6-(lipoyl)lysine => [Dihydrolipoyllysine-residue succinyltransferase] S-succinyldihydrolipoyllysine. 2-Oxoglutarate + Thiamin diphosphate <=> 3-Carboxy-1-hydroxypropyl-ThPP + CO2 (R00621, EC 1.2.4.2). Catalysed by 2-oxoglutarate dehydrogenase E1 component: MEBOL_001779. Then: 3-Carboxy-1-hydroxypropyl-ThPP + Enzyme N6-(lipoyl)lysine <=> [Dihydrolipoyllysine-residue succinyltransferase] S-succinyldihydrolipoyllysine + Thiamin diphosphate (R03316, EC 1.2.4.2). Catalysed by 2-oxoglutarate dehydrogenase E1 component: MEBOL_001779. Alternatively: 2-Oxoglutarate + Enzyme N6-(lipoyl)lysine <=> [Dihydrolipoyllysine-residue succinyltransferase] S-succinyldihydrolipoyllysine + CO2 (R01700, EC 1.2.4.2). Catalysed by 2-oxoglutarate dehydrogenase E1 component: MEBOL_001779.
5) [Dihydrolipoyllysine-residue succinyltransferase] S-succinyldihydrolipoyllysine => Succinyl-CoA + Enzyme N6-(dihydrolipoyl)lysine. Succinyl-CoA + Enzyme N6-(dihydrolipoyl)lysine <=> CoA + [Dihydrolipoyllysine-residue succinyltransferase] S-succinyldihydrolipoyllysine (R02570, EC 2.3.1.61). Catalysed by 2-oxoglutarate dehydrogenase E2 component (dihydrolipoamide succinyltransferase): MEBOL_001780.
6) Enzyme N6-(dihydrolipoyl)lysine <=> Enzyme N6-(lipoyl)lysine. Enzyme N6-(dihydrolipoyl)lysine + NAD+ <=> Enzyme N6-(lipoyl)lysine + NADH + H+ (R07618, EC 1.8.1.4). Catalysed by dihydrolipoyl dehydrogenase: MEBOL_006201.
7) Succinyl-CoA <=> Succinate. ATP + Succinate + CoA <=> ADP + Orthophosphate + Succinyl-CoA (R00405, EC 6.2.1.5). Catalysed by succinyl-CoA synthetase alpha subunit: MEBOL_006874; succinyl-CoA synthetase beta subunit: MEBOL_006873. Alternatively: Succinyl-CoA + Acetate <=> Acetyl-CoA + Succinate (R10343, EC 2.8.3.18). Catalysed by succinyl-CoA:acetate CoA-transferase: MEBOL_006390.
8) Succinate <=> Fumarate. Quinone + Succinate <=> Hydroquinone + Fumarate (R02164, EC 1.3.5.1). Catalysed by succinate dehydrogenase flavoprotein subunit: MEBOL_006871; succinate dehydrogenase iron-sulfur subunit: MEBOL_006872; succinate dehydrogenase cytochrome b subunit: MEBOL_004514.
9) Fumarate <=> (S)-Malate. (S)-Malate <=> Fumarate + H2O (R01082, EC 4.2.1.2). Catalysed by fumarate hydratase, class I: MEBOL_003831; fumarate hydratase, class II: MEBOL_002095.
10) (S)-Malate <=> Oxaloacetate. (S)-Malate + NAD+ <=> Oxaloacetate + NADH + H+ (R00342, EC 1.1.1.37). Catalysed by malate dehydrogenase: MEBOL_006870.

Pentose phosphate pathway (Pentose phosphate cycle) (module M00004, complete in this genome):
1) beta-D-Glucose 6-phosphate <=> D-Glucono-1,5-lactone 6-phosphate. beta-D-Glucose 6-phosphate + NADP+ <=> D-Glucono-1,5-lactone 6-phosphate + NADPH + H+ (R02736, EC 1.1.1.363, 1.1.1.49). Catalysed by glucose-6-phosphate 1-dehydrogenase: MEBOL_002953, MEBOL_004386. Alternatively: beta-D-Glucose 6-phosphate + NAD+ <=> D-Glucono-1,5-lactone 6-phosphate + NADH + H+ (R10907, EC 1.1.1.363). Catalysed by glucose-6-phosphate 1-dehydrogenase: MEBOL_002953, MEBOL_004386.
2) D-Glucono-1,5-lactone 6-phosphate <=> 6-Phospho-D-gluconate. D-Glucono-1,5-lactone 6-phosphate + H2O <=> 6-Phospho-D-gluconate (R02035, EC 3.1.1.31). Catalysed by 6-phosphogluconolactonase: MEBOL_006930, MEBOL_006931.
3) 6-Phospho-D-gluconate <=> D-Ribulose 5-phosphate. 6-Phospho-D-gluconate + NADP+ <=> D-Ribulose 5-phosphate + CO2 + NADPH + H+ (R01528, EC 1.1.1.44). Catalysed by 6-phosphogluconate dehydrogenase: MEBOL_002954, MEBOL_004385. Alternatively: 6-Phospho-D-gluconate + NAD+ <=> D-Ribulose 5-phosphate + CO2 + NADH + H+ (R10221, EC 1.1.1.343). Catalysed by 6-phosphogluconate dehydrogenase: MEBOL_002954, MEBOL_004385.
4) D-Ribulose 5-phosphate <=> D-Xylulose 5-phosphate (R01529, EC 5.1.3.1). Catalysed by ribulose-phosphate 3-epimerase: MEBOL_001934.
5) From the product of step 3: D-Ribulose 5-phosphate <=> D-Ribose 5-phosphate. D-Ribose 5-phosphate <=> D-Ribulose 5-phosphate (R01056, EC 5.3.1.6). Catalysed by ribose 5-phosphate isomerase A: MEBOL_004494; ribose 5-phosphate isomerase B: MEBOL_005967.
6) D-Ribose 5-phosphate + D-Xylulose 5-phosphate <=> Sedoheptulose 7-phosphate + D-Glyceraldehyde 3-phosphate. Sedoheptulose 7-phosphate + D-Glyceraldehyde 3-phosphate <=> D-Ribose 5-phosphate + D-Xylulose 5-phosphate (R01641, EC 2.2.1.1). Catalysed by transketolase: MEBOL_003005.
7) Sedoheptulose 7-phosphate + D-Glyceraldehyde 3-phosphate <=> D-Erythrose 4-phosphate + D-Fructose 6-phosphate (R08575, EC 2.2.1.2). Catalysed by transaldolase: MEBOL_001617.
8) D-Erythrose 4-phosphate + D-Xylulose 5-phosphate <=> D-Fructose 6-phosphate + D-Glyceraldehyde 3-phosphate. D-Fructose 6-phosphate + D-Glyceraldehyde 3-phosphate <=> D-Erythrose 4-phosphate + D-Xylulose 5-phosphate (R01067, EC 2.2.1.1). Catalysed by transketolase: MEBOL_003005.
9) D-Fructose 6-phosphate <=> alpha-D-Glucose 6-phosphate. alpha-D-Glucose 6-phosphate <=> D-Fructose 6-phosphate (R13199, EC 5.3.1.9). Catalysed by glucose-6-phosphate isomerase: MEBOL_003945.
10) alpha-D-Glucose 6-phosphate <=> beta-D-Glucose 6-phosphate (R02739, EC 5.1.3.15, 5.3.1.9). Catalysed by glucose-6-phosphate 1-epimerase: MEBOL_000366; glucose-6-phosphate isomerase: MEBOL_003945.

Valine/isoleucine biosynthesis, pyruvate => valine / 2-oxobutanoate => isoleucine (module M00019, complete in this genome):
1) Pyruvate <=> (S)-2-Acetolactate. (S)-2-Acetolactate + CO2 <=> 2 Pyruvate (R00226, EC 2.2.1.6). Catalysed by acetolactate synthase I/II/III large subunit: MEBOL_004290; acetolactate synthase I/III small subunit: MEBOL_004289.
2) (S)-2-Acetolactate <=> 3-Hydroxy-3-methyl-2-oxobutanoic acid (R05071, EC 1.1.1.86). Catalysed by ketol-acid reductoisomerase: MEBOL_002893, MEBOL_004287.
3) 3-Hydroxy-3-methyl-2-oxobutanoic acid => (R)-2,3-Dihydroxy-3-methylbutanoate. (R)-2,3-Dihydroxy-3-methylbutanoate + NADP+ <=> 3-Hydroxy-3-methyl-2-oxobutanoic acid + NADPH + H+ (R04440, EC 1.1.1.86). Catalysed by ketol-acid reductoisomerase: MEBOL_002893, MEBOL_004287.
* Alternative to steps 2-3: (S)-2-Acetolactate => (R)-2,3-Dihydroxy-3-methylbutanoate. (R)-2,3-Dihydroxy-3-methylbutanoate + NADP+ <=> (S)-2-Acetolactate + NADPH + H+ (R04439, EC 1.1.1.86). Catalysed by ketol-acid reductoisomerase: MEBOL_002893, MEBOL_004287.
4) (R)-2,3-Dihydroxy-3-methylbutanoate <=> 3-Methyl-2-oxobutanoic acid. (R)-2,3-Dihydroxy-3-methylbutanoate <=> 3-Methyl-2-oxobutanoic acid + H2O (R04441, EC 4.2.1.9). Catalysed by dihydroxy-acid dehydratase: MEBOL_001085.
5) 3-Methyl-2-oxobutanoic acid <=> L-Valine. L-Valine + 2-Oxoglutarate <=> 3-Methyl-2-oxobutanoic acid + L-Glutamate (R01214, EC 2.6.1.42). Catalysed by branched-chain amino acid aminotransferase: MEBOL_000187, MEBOL_003207, MEBOL_004288, MEBOL_005160.
6) New starting compound: 2-Oxobutanoate <=> (S)-2-Aceto-2-hydroxybutanoate. Pyruvate + 2-Oxobutanoate <=> (S)-2-Aceto-2-hydroxybutanoate + CO2 (R08648, EC 2.2.1.6). Catalysed by acetolactate synthase I/II/III large subunit: MEBOL_004290; acetolactate synthase I/III small subunit: MEBOL_004289.
7) (S)-2-Aceto-2-hydroxybutanoate <=> (R)-3-Hydroxy-3-methyl-2-oxopentanoate (R05069, EC 1.1.1.86). Catalysed by ketol-acid reductoisomerase: MEBOL_002893, MEBOL_004287.
8) (R)-3-Hydroxy-3-methyl-2-oxopentanoate => (R)-2,3-Dihydroxy-3-methylpentanoate. (R)-2,3-Dihydroxy-3-methylpentanoate + NADP+ <=> (R)-3-Hydroxy-3-methyl-2-oxopentanoate + NADPH + H+ (R05068, EC 1.1.1.86). Catalysed by ketol-acid reductoisomerase: MEBOL_002893, MEBOL_004287.
9) (R)-2,3-Dihydroxy-3-methylpentanoate <=> (S)-3-Methyl-2-oxopentanoic acid. (R)-2,3-Dihydroxy-3-methylpentanoate <=> (S)-3-Methyl-2-oxopentanoic acid + H2O (R05070, EC 4.2.1.9). Catalysed by dihydroxy-acid dehydratase: MEBOL_001085.
10) (S)-3-Methyl-2-oxopentanoic acid <=> L-Isoleucine. L-Isoleucine + 2-Oxoglutarate <=> (S)-3-Methyl-2-oxopentanoic acid + L-Glutamate (R02199, EC 2.6.1.42). Catalysed by branched-chain amino acid aminotransferase: MEBOL_000187, MEBOL_003207, MEBOL_004288, MEBOL_005160.

De novo purine biosynthesis, PRPP + glutamine => IMP (module M00048, complete in this genome):
1) 5-Phospho-alpha-D-ribose 1-diphosphate + L-Glutamine <=> 5-Phosphoribosylamine. 5-Phosphoribosylamine + Diphosphate + L-Glutamate <=> L-Glutamine + 5-Phospho-alpha-D-ribose 1-diphosphate + H2O (R01072, EC 2.4.2.14). Catalysed by amidophosphoribosyltransferase: MEBOL_004563.
2) 5-Phosphoribosylamine <=> 5'-Phosphoribosylglycinamide. ATP + 5-Phosphoribosylamine + Glycine <=> ADP + Orthophosphate + 5'-Phosphoribosylglycinamide (R04144, EC 6.3.4.13). Catalysed by phosphoribosylamine---glycine ligase: MEBOL_000294.
3) 5'-Phosphoribosylglycinamide <=> 5'-Phosphoribosyl-N-formylglycinamide. 10-Formyltetrahydrofolate + 5'-Phosphoribosylglycinamide <=> Tetrahydrofolate + 5'-Phosphoribosyl-N-formylglycinamide (R04325, EC 2.1.2.2). Catalysed by phosphoribosylglycinamide formyltransferase 1: MEBOL_000439.
4) 5'-Phosphoribosyl-N-formylglycinamide <=> 2-(Formamido)-N1-(5'-phosphoribosyl)acetamidine. ATP + 5'-Phosphoribosyl-N-formylglycinamide + L-Glutamine + H2O <=> ADP + Orthophosphate + 2-(Formamido)-N1-(5'-phosphoribosyl)acetamidine + L-Glutamate (R04463, EC 6.3.5.3). Catalysed by phosphoribosylformylglycinamidine synthase: MEBOL_000119.
5) 2-(Formamido)-N1-(5'-phosphoribosyl)acetamidine <=> Aminoimidazole ribotide. ATP + 2-(Formamido)-N1-(5'-phosphoribosyl)acetamidine <=> ADP + Orthophosphate + Aminoimidazole ribotide (R04208, EC 6.3.3.1). Catalysed by phosphoribosylformylglycinamidine cyclo-ligase: MEBOL_000438.
6) Aminoimidazole ribotide <=> 5-Carboxyamino-1-(5-phospho-D-ribosyl)imidazole. ATP + Aminoimidazole ribotide + HCO3- <=> ADP + Orthophosphate + 5-Carboxyamino-1-(5-phospho-D-ribosyl)imidazole (R07404, EC 6.3.4.18). Catalysed by 5-(carboxyamino)imidazole ribonucleotide synthase: MEBOL_000786.
7) 5-Carboxyamino-1-(5-phospho-D-ribosyl)imidazole <=> 1-(5-Phospho-D-ribosyl)-5-amino-4-imidazolecarboxylate (R07405, EC 5.4.99.18). Catalysed by 5-(carboxyamino)imidazole ribonucleotide mutase: MEBOL_000785.
8) 1-(5-Phospho-D-ribosyl)-5-amino-4-imidazolecarboxylate <=> 1-(5'-Phosphoribosyl)-5-amino-4-(N-succinocarboxamide)-imidazole. ATP + 1-(5-Phospho-D-ribosyl)-5-amino-4-imidazolecarboxylate + L-Aspartate <=> ADP + Orthophosphate + 1-(5'-Phosphoribosyl)-5-amino-4-(N-succinocarboxamide)-imidazole (R04591, EC 6.3.2.6). Catalysed by phosphoribosylaminoimidazole-succinocarboxamide synthase: MEBOL_001162.
9) 1-(5'-Phosphoribosyl)-5-amino-4-(N-succinocarboxamide)-imidazole <=> 1-(5'-Phosphoribosyl)-5-amino-4-imidazolecarboxamide. 1-(5'-Phosphoribosyl)-5-amino-4-(N-succinocarboxamide)-imidazole <=> Fumarate + 1-(5'-Phosphoribosyl)-5-amino-4-imidazolecarboxamide (R04559, EC 4.3.2.2). Catalysed by adenylosuccinate lyase: MEBOL_001163.
10) 1-(5'-Phosphoribosyl)-5-amino-4-imidazolecarboxamide <=> 1-(5'-Phosphoribosyl)-5-formamido-4-imidazolecarboxamide. 10-Formyltetrahydrofolate + 1-(5'-Phosphoribosyl)-5-amino-4-imidazolecarboxamide <=> Tetrahydrofolate + 1-(5'-Phosphoribosyl)-5-formamido-4-imidazolecarboxamide (R04560, EC 2.1.2.3). Catalysed by phosphoribosylaminoimidazolecarboxamide formyltransferase / IMP cyclohydrolase: MEBOL_000296.
11) 1-(5'-Phosphoribosyl)-5-formamido-4-imidazolecarboxamide <=> IMP. IMP + H2O <=> 1-(5'-Phosphoribosyl)-5-formamido-4-imidazolecarboxamide (R01127, EC 3.5.4.10). Catalysed by phosphoribosylaminoimidazolecarboxamide formyltransferase / IMP cyclohydrolase: MEBOL_000296.

Glycolysis (Embden-Meyerhof pathway), glucose => pyruvate (module M00001, complete in this genome):
1) alpha-D-Glucose <=> alpha-D-Glucose 6-phosphate. ATP + alpha-D-Glucose <=> ADP + alpha-D-Glucose 6-phosphate (R01786, EC 2.7.1.2). Catalysed by glucokinase: MEBOL_002225. Alternatively: Polyphosphate + alpha-D-Glucose <=> Polyphosphate + alpha-D-Glucose 6-phosphate (R02189, EC 2.7.1.63). Catalysed by polyphosphate glucokinase: MEBOL_004764.
2) alpha-D-Glucose 6-phosphate <=> D-Fructose 6-phosphate. Reaction R13199 (MEBOL_003945), as in step 9 of module M00004.
